Lysine metabolism in Bacillus mycoides AH603
Subsystem of AGORA2 Bacillus mycoides AH603, a genome-scale metabolic model of Bacillus mycoides AH603, version 2.01. It holds 15 reactions and 32 genes.

1. 3-aminobutyryl-CoA ammonia-lyase, EC 4.3.1.14
   L-3-Aminobutyryl-CoA + H+ → crotonoyl-CoA(4-) + Ammonium  (cytosol)
   Genes: WP_002064719.1

2. Lysine biosynthesis AAA pathway 2/AcetylCoA to Lysine
   N2-Acetyl-L-aminoadipyl-delta-phosphate + NADPH → N2-Acetyl-L-aminoadipate semialdehyde + NADP+ + phosphate  (cytosol)
   Genes: WP_033706770.1 or WP_002066806.1 or BCERE0026_RS10995 or BCERE0026_RS17710

3. N2-(D-1-carboxylethyl)-L-lysine:NADP+ oxidoreductase (L-lysine-forming)
   H2O + Lysopine + NADP+ ⇌ H+ + L-lysine + NADPH + Pyruvate  (cytosol)
   Genes: WP_002065990.1 or BCERE0026_RS00950 or WP_002063473.1 or BCERE0026_RS18995 or BCERE0026_RS13645 or WP_002066991.1

4. Lysine 2,3-aminomutase (EC 5.4.3.2)
   L-lysine ⇌ (3S)-3,6-Diaminohexanoate  (cytosol)
   Genes: BCERE0026_RS10415 or WP_002065241.1

5. lysine decarboxylase, EC 4.1.1.18
   H+ + L-lysine → 1,5-Diaminopentane + CO2  (cytosol)
   Genes: BCERE0026_RS18415 or WP_016096192.1 or WP_016095204.1

6. L-lysine:oxygen 6-oxidoreductase (deaminating)
   H2O + L-lysine + O2 → L-allysine + Hydrogen peroxide + Ammonium  (cytosol)
   Genes: BCERE0026_RS12575

7. 4-hydroxy-tetrahydrodipicolinate synthase
   L-Aspartate 4-semialdehyde + Pyruvate ⇌ 4-hydroxy-tetrahydrodipicolinate + H2O + H+  (cytosol)
   Genes: 526990.3.5784.peg

8. 4-hydroxy-tetrahydrodipicolinate reductase
   4-hydroxy-tetrahydrodipicolinate + H+ + NADH ⇌ H2O + NAD+ + 2,3,4,5-Tetrahydrodipicolinate  (cytosol)
   Genes: 526990.3.3455.peg

9. L,L-diaminopimelate aminotransferase (irreversible)
   L-glutamate + H2O + H+ + 2,3,4,5-Tetrahydrodipicolinate → LL-2,6-Diaminoheptanedioate + 2-Oxoglutarate  (cytosol)
   Genes: 526990.3.67.peg

10. diaminopimelate epimerase, EC 5.1.1.7
   LL-2,6-Diaminoheptanedioate ⇌ meso-2,6-Diaminoheptanedioate  (cytosol)
   Genes: WP_002067812.1 or BCERE0026_RS23085 or WP_002015893.1

11. diaminopimelate decarboxylase, EC 4.1.1.20
   meso-2,6-Diaminoheptanedioate + H+ → CO2 + L-lysine  (cytosol)
   Genes: 526990.3.1767_21.peg or 526990.3.4268_22.peg or 526990.3.4619_21.peg or 526990.3.5004_21.peg

12. Acetyl-L,L-diaminopimelate aminotransferase, EC 2.6.1.-
   2-Oxoglutarate + N6-Acetyl-LL-2,6-diaminoheptanedioate ⇌ N Acetyl L 2 amino 6 oxopimelate + L-glutamate  (cytosol)
   Genes: 526990.3.68.peg

13. D-2,6-Diaminohexanoic acid 5,6-aminomutase
   D-lysine ⇌ 2,5-Diaminohexanoate  (cytosol)
   Genes: WP_002010346.1

14. N-acetyl-L,L-diaminopimelate deacetylase irreversible
   H2O + N6-Acetyl-LL-2,6-diaminoheptanedioate → LL-2,6-Diaminoheptanedioate + Acetate  (cytosol)
   Genes: 526990.3.1056_17.peg

15. D-Lysine:2-oxocarboxylate aminotransferase
   2-Oxocarboxylate + D-lysine ⇌ 6-amino-2-oxohexanoic acid + D-Amino acid + H+  (cytosol)
   Genes: WP_002129974.1 or WP_033706732.1

Genes: 526990.3.67.peg, WP_002064719.1, 526990.3.3455.peg, 526990.3.5784.peg, WP_033706770.1, WP_002066806.1, BCERE0026_RS10995, BCERE0026_RS17710, 526990.3.68.peg, WP_002065990.1, BCERE0026_RS00950, WP_002063473.1, BCERE0026_RS18995, BCERE0026_RS13645, WP_002066991.1, WP_002010346.1, 526990.3.1056_17.peg, 526990.3.1767_21.peg, 526990.3.4268_22.peg, 526990.3.4619_21.peg, 526990.3.5004_21.peg, WP_002067812.1, BCERE0026_RS23085, WP_002015893.1, WP_002129974.1, WP_033706732.1, BCERE0026_RS10415, WP_002065241.1, BCERE0026_RS18415, WP_016096192.1, WP_016095204.1, BCERE0026_RS12575